Model Exported from COBRA Toolbox (emilpaulitz/PCM): Valine, leucine and isoleucine biosynthesis
Organism: an organism or community that the file does not name
37 reactions and 15 genes.

1. L-threonine ammonia-lyase (2-oxobutanoate-forming) (R00996), EC 4.3.1.19
   L-Threonine + 0.00838433 prot_G00658 => 2-Oxobutanoate + Ammonia  (chloroplast)
   Genes: ATAre_2_3G18800
   Rhea 22108, 22109; KEGG R00996; MetaNetX MNXR104714

2. (2R,3S)-3-methylmalate:NAD+ oxidoreductase (R00994_EXP_1), EC 1.1.1.85
   NADH + 2 H+, proton + 2-Oxobutanoate + CO2, carbon dioxide + 1.34583 prot_Q9SA14 => D-erythro-3-Methylmalate + NAD+  (chloroplast)
   Genes: At1g31180
   Rhea 32715, 32716; KEGG R00994; MetaNetX MNXR106779

3. (2R,3S)-3-methylmalate:NAD+ oxidoreductase (reversible) (R00994_REV_EXP_1), EC 1.1.1.85
   D-erythro-3-Methylmalate + NAD+ + 1.34583 prot_Q9SA14 => NADH + 2 H+, proton + 2-Oxobutanoate + CO2, carbon dioxide  (chloroplast)
   Genes: At1g31180
   Rhea 32715, 32716; KEGG R00994; MetaNetX MNXR106779

4. AL synthase (ALS1_h), EC 2.2.1.6, 1.2.4.1
   Pyruvate + ThPP, Thiamine pyrophosphate + H+, proton + 0.0345799 prot_G00939 => 2-(alpha-Hydroxyethyl)thiamine diphosphate + CO2, carbon dioxide  (chloroplast)
   Genes: ATAre_2_3G43920
   KEGG R00014; MetaNetX MNXR102428

5. (2R,3S)-3-methylmalate:NAD+ oxidoreductase (R00994_EXP_2), EC 1.1.1.85
   NADH + 2 H+, proton + 2-Oxobutanoate + CO2, carbon dioxide + 1.33122 prot_P93832 => D-erythro-3-Methylmalate + NAD+  (chloroplast)
   Genes: At1g80560
   Rhea 32715, 32716; KEGG R00994; MetaNetX MNXR106779

6. (2R,3S)-3-methylmalate:NAD+ oxidoreductase (reversible) (R00994_REV_EXP_2), EC 1.1.1.85
   D-erythro-3-Methylmalate + NAD+ + 1.33122 prot_P93832 => NADH + 2 H+, proton + 2-Oxobutanoate + CO2, carbon dioxide  (chloroplast)
   Genes: At1g80560
   Rhea 32715, 32716; KEGG R00994; MetaNetX MNXR106779

7. (2R,3S)-3-methylmalate:NAD+ oxidoreductase (R00994_EXP_3), EC 1.1.1.85
   NADH + 2 H+, proton + 2-Oxobutanoate + CO2, carbon dioxide + 1.35549 prot_Q9FMT1 => D-erythro-3-Methylmalate + NAD+  (chloroplast)
   Genes: At5g14200
   Rhea 32715, 32716; KEGG R00994; MetaNetX MNXR106779

8. (2R,3S)-3-methylmalate:NAD+ oxidoreductase (reversible) (R00994_REV_EXP_3), EC 1.1.1.85
   D-erythro-3-Methylmalate + NAD+ + 1.35549 prot_Q9FMT1 => NADH + 2 H+, proton + 2-Oxobutanoate + CO2, carbon dioxide  (chloroplast)
   Genes: At5g14200
   Rhea 32715, 32716; KEGG R00994; MetaNetX MNXR106779

9. L-Isoleucine:2-oxoglutarate aminotransferase (R02199), EC 2.6.1.42
   alpha-Ketoglutarate, 2-Oxoglutarate + H+, proton + L-Isoleucine + 0.0599154 prot_G00734 => Glutamate + (S)-3-Methyl-2-oxopentanoic acid  (chloroplast)
   Genes: ATAre_2_3G45000
   Rhea 24801, 24802; KEGG R02199; MetaNetX MNXR198610

10. L-Leucine:2-oxoglutarate aminotransferase (reversible) (R01090_REV), EC 2.6.1.42
   Glutamate + 4-Methyl-2-oxopentanoate + 0.148933 prot_G00734 => alpha-Ketoglutarate, 2-Oxoglutarate + L-Leucine  (chloroplast)
   Genes: ATAre_2_3G45000
   Rhea 18321, 18322; KEGG R01090; MetaNetX MNXR192685

11. L-Leucine:2-oxoglutarate aminotransferase (R01090), EC 2.6.1.42
   alpha-Ketoglutarate, 2-Oxoglutarate + L-Leucine + 0.0861593 prot_G00734 => Glutamate + 4-Methyl-2-oxopentanoate  (chloroplast)
   Genes: ATAre_2_3G45000
   Rhea 18321, 18322; KEGG R01090; MetaNetX MNXR192685

12. L-Valine:2-oxoglutarate aminotransferase (reversible) (R01214_REV), EC 2.6.1.42
   Glutamate + 3-Methyl-2-oxobutanoate + 0.0599154 prot_G00734 => alpha-Ketoglutarate, 2-Oxoglutarate + L-Valine  (chloroplast)
   Genes: ATAre_2_3G45000
   Rhea 24813, 24814; KEGG R01214; MetaNetX MNXR96230

13. L-Valine:2-oxoglutarate aminotransferase (R01214), EC 2.6.1.42
   alpha-Ketoglutarate, 2-Oxoglutarate + L-Valine + 0.0847584 prot_G00734 => Glutamate + 3-Methyl-2-oxobutanoate  (chloroplast)
   Genes: ATAre_2_3G45000
   Rhea 24813, 24814; KEGG R01214; MetaNetX MNXR96230

14. L-Isoleucine:2-oxoglutarate aminotransferase (reversible) (R02199_REV), EC 2.6.1.42
   Glutamate + (S)-3-Methyl-2-oxopentanoic acid + 0.0599154 prot_G00734 => alpha-Ketoglutarate, 2-Oxoglutarate + H+, proton + L-Isoleucine  (chloroplast)
   Genes: ATAre_2_3G45000
   Rhea 24801, 24802; KEGG R02199; MetaNetX MNXR198610

15. 2-Isopropylmalate hydro-lyase (R03968), EC 4.2.1.33
   2 H+, proton + alpha-Isopropylmalate + 7.76034e-05 prot_G00450 + 0.000159793 prot_G00981 => H2O, water + 2-Isopropylmaleate  (chloroplast)
   Genes: ATAre_2_2G41940 and ATAre_2_4G20510
   Rhea 16293, 16294; KEGG R03968; MetaNetX MNXR195472

16. acetyl-CoA:3-methyl-2-oxobutanoate C-acetyltransferase (thioester-hydrolysing, carboxymethyl-forming); (R01213_EXP_1), EC 2.3.3.13
   H2O, water + [FA0705] CoA 2:0 [Acetyl coenzyme A] + 3-Methyl-2-oxobutanoate + 0.0352951 prot_G00041 => H+, proton + alpha-Isopropylmalate + CoA  (chloroplast)
   Genes: ATAre_2_1G27050
   Rhea 21524, 21525; KEGG R01213; MetaNetX MNXR188277

17. 3-Isopropylmalate hydro-lyase (R04001), EC 4.2.1.33
   2 H+, proton + (2R,3S)-3-Isopropylmalate + 7.76034e-05 prot_G00450 + 0.000159793 prot_G00981 => H2O, water + 2-Isopropylmaleate  (chloroplast)
   Genes: ATAre_2_2G41940 and ATAre_2_4G20510
   Rhea 10676, 10677; KEGG R04001; MetaNetX MNXR195474

18. acetyl-CoA:3-methyl-2-oxobutanoate C-acetyltransferase (thioester-hydrolysing, carboxymethyl-forming); (R01213_EXP_2), EC 2.3.3.13
   H2O, water + [FA0705] CoA 2:0 [Acetyl coenzyme A] + 3-Methyl-2-oxobutanoate + 0.0350235 prot_G00344 => H+, proton + alpha-Isopropylmalate + CoA  (chloroplast)
   Genes: ATAre_2_1G65880
   Rhea 21524, 21525; KEGG R01213; MetaNetX MNXR188277

19. (2R,3S)-3-isopropylmalate:NAD+ oxidoreductase (R04426), EC 1.1.1.85
   H+, proton + (2R,3S)-3-Isopropylmalate + NAD+ + 1.10641 prot_G00113 => NADH + (2S)-2-Isopropyl-3-oxosuccinate  (chloroplast)
   Genes: ATAre_2_1G72210
   Rhea 10892, 10893; KEGG R04426; MetaNetX MNXR100878

20. 2-Oxo-4-methyl-3-carboxypentanoate decarboxylation (R01652), EC 1.1.1.85
   (2S)-2-Isopropyl-3-oxosuccinate + 1.10641 prot_G00113 => H+, proton + 4-Methyl-2-oxopentanoate + CO2, carbon dioxide  (chloroplast)
   Genes: ATAre_2_1G72210
   Rhea 25078, 25079; KEGG R01652; MetaNetX MNXR102180

21. (R)-2,3-Dihydroxy-3-methylbutanoate:NADP+ oxidoreductase (isomerizing) (reversible) (R04440_REV), EC 1.1.1.86
   NADPH + H+, proton + 3-Hydroxy-3-methyl-2-oxobutanoic acid + 3.27932 prot_G00745 => NADP+ + (R)-2,3-dihydroxy-3-methylbutanoate  (chloroplast)
   Genes: ATAre_2_3G53560
   Rhea 31139, 31140; KEGG R04440; MetaNetX MNXR100904

22. (R)-2,3-Dihydroxy-3-methylbutanoate:NADP+ oxidoreductase (isomerizing) (R04440), EC 1.1.1.86
   NADP+ + (R)-2,3-dihydroxy-3-methylbutanoate + 3.27932 prot_G00745 => NADPH + H+, proton + 3-Hydroxy-3-methyl-2-oxobutanoic acid  (chloroplast)
   Genes: ATAre_2_3G53560
   Rhea 31139, 31140; KEGG R04440; MetaNetX MNXR100904

23. (R)-2,3-Dihydroxy-3-methylpentanoate:NADP+ oxidoreductase (isomerizing) (reversible) (R05068_REV), EC 1.1.1.86
   NADPH + H+, proton + (R)-3-Hydroxy-3-methyl-2-oxopentanoate + 3.27932 prot_G00745 => NADP+ + (R)-2,3-Dihydroxy-3-methylpentanoate  (chloroplast)
   Genes: ATAre_2_3G53560
   KEGG R05068; MetaNetX MNXR188296

24. (R)-2,3-Dihydroxy-3-methylpentanoate:NADP+ oxidoreductase (isomerizing) (R05068), EC 1.1.1.86
   NADP+ + (R)-2,3-Dihydroxy-3-methylpentanoate + 3.27932 prot_G00745 => NADPH + H+, proton + (R)-3-Hydroxy-3-methyl-2-oxopentanoate  (chloroplast)
   Genes: ATAre_2_3G53560
   KEGG R05068; MetaNetX MNXR188296

25. rxn05109 (R07399), EC 2.3.3.21
   H2O, water + Pyruvate + [FA0705] CoA 2:0 [Acetyl coenzyme A] + H+, proton + 0.448082 prot_standard => (R)-2-Methylmalate + CoA  (chloroplast)
   Rhea 19045, 19046; KEGG R07399; MetaNetX MNXR149906
   Note: Evidence and GPR from Uniprot or BRENDA

26. (R)-2-methylmalate hydro-lyase (2-methylmaleate-forming) (R03896), EC 4.2.1.35
   (R)-2-Methylmalate + 0.448082 prot_standard => H2O, water + 2-Methylmaleate  (chloroplast)
   Rhea 22332, 22333; KEGG R03896; MetaNetX MNXR148444
   Note: Evidence and GPR from Uniprot or BRENDA

27. acetyl-CoA:3-methyl-2-oxobutanoate C-acetyltransferase (thioester-hydrolysing, carboxymethyl-forming); (R01213_EXP_3), EC 2.3.3.13
   H2O, water + [FA0705] CoA 2:0 [Acetyl coenzyme A] + 3-Methyl-2-oxobutanoate + 0.0283117 prot_G01289 => H+, proton + alpha-Isopropylmalate + CoA  (chloroplast)
   Genes: ATAre_2_5G29630
   Rhea 21524, 21525; KEGG R01213; MetaNetX MNXR188277

28. pyruvate:2-oxobutanoate acetaldehydetransferase (decarboxylating) (R08648), EC 2.2.1.6
   Pyruvate + 2 H+, proton + 2-Oxobutanoate + 1.04384 prot_G00939 => (S)-2-Aceto-2-hydroxybutanoate + CO2, carbon dioxide  (chloroplast)
   Genes: ATAre_2_3G43920
   Rhea 27654, 27655; KEGG R08648; MetaNetX MNXR151587

29. (S)-2-Aceto-2-hydroxybutanoate:NADP+ oxidoreductase (isomerizing) (R05069), EC 1.1.1.86
   (S)-2-Aceto-2-hydroxybutanoate + 3.27932 prot_G00745 => (R)-3-Hydroxy-3-methyl-2-oxopentanoate  (chloroplast)
   Genes: ATAre_2_3G53560
   Rhea 25404, 25405; KEGG R05069; MetaNetX MNXR191966

30. (S)-2-Aceto-2-hydroxybutanoate:NADP+ oxidoreductase (isomerizing) (reversible) (R05069_REV), EC 1.1.1.86
   (R)-3-Hydroxy-3-methyl-2-oxopentanoate + 3.27932 prot_G00745 => (S)-2-Aceto-2-hydroxybutanoate  (chloroplast)
   Genes: ATAre_2_3G53560
   Rhea 25404, 25405; KEGG R05069; MetaNetX MNXR191966

31. acetyl-CoA:3-methyl-2-oxobutanoate C-acetyltransferase (thioester-hydrolysing, carboxymethyl-forming); (R01213_EXP_4), EC 2.3.3.13
   H2O, water + [FA0705] CoA 2:0 [Acetyl coenzyme A] + 3-Methyl-2-oxobutanoate + 0.0284173 prot_G01290 => H+, proton + alpha-Isopropylmalate + CoA  (chloroplast)
   Genes: ATAre_2_5G29640
   Rhea 21524, 21525; KEGG R01213; MetaNetX MNXR188277

32. 2-methylmaleate hydratase; (R03898), EC 4.2.1.35
   H2O, water + 2-Methylmaleate + 0.448082 prot_standard => D-erythro-3-Methylmalate  (chloroplast)
   Rhea 42424, 42425; KEGG R03898; MetaNetX MNXR153206
   Note: Evidence and GPR from Uniprot or BRENDA

33. 2-Isopropylmalate hydro-lyase (reversible) (R03968_REV), EC 4.2.1.33
   H2O, water + 2-Isopropylmaleate + 7.76034e-05 prot_G00450 + 0.000159793 prot_G00981 => 2 H+, proton + alpha-Isopropylmalate  (chloroplast)
   Genes: ATAre_2_2G41940 and ATAre_2_4G20510
   Rhea 16293, 16294; KEGG R03968; MetaNetX MNXR195472

34. 3-Isopropylmalate hydro-lyase (reversible) (R04001_REV), EC 4.2.1.33
   H2O, water + 2-Isopropylmaleate + 7.76034e-05 prot_G00450 + 0.000159793 prot_G00981 => 2 H+, proton + (2R,3S)-3-Isopropylmalate  (chloroplast)
   Genes: ATAre_2_2G41940 and ATAre_2_4G20510
   Rhea 10676, 10677; KEGG R04001; MetaNetX MNXR195474

35. (R)-2,3-Dihydroxy-3-methylbutanoate hydro-lyase (reversible) (R04441_REV), EC 4.2.1.9
   H2O, water + 3-Methyl-2-oxobutanoate + 0.599089 prot_G00728 => (R)-2,3-dihydroxy-3-methylbutanoate  (chloroplast)
   Genes: ATAre_2_3G33010
   Rhea 20936, 20937; KEGG R04441; MetaNetX MNXR97358

36. (R)-2,3-Dihydroxy-3-methylbutanoate hydro-lyase (R04441), EC 4.2.1.9
   (R)-2,3-dihydroxy-3-methylbutanoate + 0.599089 prot_G00728 => H2O, water + 3-Methyl-2-oxobutanoate  (chloroplast)
   Genes: ATAre_2_3G33010
   Rhea 20936, 20937; KEGG R04441; MetaNetX MNXR97358

37. (R)-2,3-Dihydroxy-3-methylpentanoate hydro-lyase (R05070), EC 4.2.1.9
   (R)-2,3-Dihydroxy-3-methylpentanoate + 0.599089 prot_G00728 => H2O, water + (S)-3-Methyl-2-oxopentanoic acid  (chloroplast)
   Genes: ATAre_2_3G33010
   Rhea 27694, 27695; KEGG R05070; MetaNetX MNXR198617